Arginine and proline metabolism in Bacteroides vulgatus ERR2230086
Subsystem of AGORA2 Bacteroides vulgatus ERR2230086, a genome-scale metabolic model of Bacteroides vulgatus ERR2230086, version 2.01. It holds 20 reactions and 18 genes.

1. 5-deoxyadenosine nuclosidase (5DOAN)
   5-Deoxyadenosine + H2O => 5-deoxyribose + Adenine  (cytosol)

2. acetylglutamate kinase (ACGK), EC 2.7.2.8
   N-acetyl-L-glutamate(2-) + ATP => N-acetyl-L-gamma-glutamyl phosphate(3-) + ADP  (cytosol)
   Genes: ERR2230086.contigs.RAST.CDS.2252

3. acetylornithine transaminase (ACOTA), EC 2.6.1.11
   N(2)-acetyl-L-ornithine + 2-Oxoglutarate <=> 2-acetamido-5-oxopentanoate + L-glutamate  (cytosol)
   Genes: ERR2230086.contigs.RAST.CDS.3547

4. glutamate 5-kinase (GLU5K), EC 2.7.2.11
   ATP + L-glutamate => ADP + L-Glutamate 5-phosphate  (cytosol)
   Genes: ERR2230086.contigs.RAST.CDS.3585

5. Glutamate-5-semialdehyde dehydrogenase, reversible (G5SDr), EC 1.2.1.41
   L-Glutamate 5-phosphate + H+ + NADPH <=> L-Glutamate 5-semialdehyde + NADP+ + phosphate  (cytosol)
   Genes: ERR2230086.contigs.RAST.CDS.3586

6. Adenosylmethionine Decarboxylase (ADMDC), EC 4.1.1.50
   S-Adenosyl-L-methionine + H+ => S-Adenosylmethioninamine + CO2  (cytosol)

7. amidase (AMID), EC 3.5.1.4
   4-Guanidinobutanamide + H2O => 4-Guanidinobutanoate + Ammonium  (cytosol)
   Genes: ERR2230086.contigs.RAST.CDS.2499 or ERR2230086.contigs.RAST.CDS.4393

8. amidase (AMID2), EC 3.5.1.4
   H2O + 2-Phenylacetamide => Ammonium + phenylacetate  (cytosol)
   Genes: ERR2230086.contigs.RAST.CDS.4393 or ERR2230086.contigs.RAST.CDS.2499

9. amidase (AMID4), EC 3.5.1.4
   Acetamide + H2O => Acetate + Ammonium  (cytosol)
   Genes: ERR2230086.contigs.RAST.CDS.4393 or ERR2230086.contigs.RAST.CDS.2499

10. amidase (AMID5), EC 3.5.1.4
   Acrylamide + H2O => acrylate + Ammonium  (cytosol)
   Genes: ERR2230086.contigs.RAST.CDS.2499 or ERR2230086.contigs.RAST.CDS.4393

11. arginine decarboxylase (ARGDC), EC 4.1.1.19
   L-arginine + H+ => agmatinium(2+) + CO2  (cytosol)
   Genes: ERR2230086.contigs.RAST.CDS.2253

12. Agmantine deiminase (AGMD), EC 3.5.3.12
   agmatinium(2+) + H2O => N-Carbamoylputrescine + Ammonium  (cytosol)
   Genes: ERR2230086.contigs.RAST.CDS.2500

13. L-Erythro-4-Hydroxyglutamate:2-Oxoglutarate Aminotransferase (EHGLAT), EC 2.6.1.1
   2-Oxoglutarate + erythro-4-hydroxy-L-glutamate(1-) => 4-hydroxy-2-oxoglutarate(2-) + L-glutamate  (cytosol)
   Genes: ERR2230086.contigs.RAST.CDS.4060 or ERR2230086.contigs.RAST.CDS.1031 or ERR2230086.contigs.RAST.CDS.2078 or ERR2230086.contigs.RAST.CDS.4396 or ERR2230086.contigs.RAST.CDS.3802

14. 2-dehydro-3-deoxy-phosphogluconate aldolase (DDPGA), EC 4.1.2.14
   4-hydroxy-2-oxoglutarate(2-) <=> glyoxylate + Pyruvate  (cytosol)
   Genes: ERR2230086.contigs.RAST.CDS.2892 and ERR2230086.contigs.RAST.CDS.2892

15. methylthioadenosine nucleosidase (MTAN), EC 3.2.2.16
   5-Methylthioadenosine + H2O => 5-Methylthio-D-ribose + Adenine  (cytosol)
   Genes: ERR2230086.contigs.RAST.CDS.1023 and ERR2230086.contigs.RAST.CDS.1023

16. ornithine transaminase (ORNTA), EC 2.6.1.13
   2-Oxoglutarate + Ornithine => L-Glutamate 5-semialdehyde + L-glutamate  (cytosol)
   Genes: ERR2230086.contigs.RAST.CDS.4337

17. L-ProlineNADP+ 5-oxidoreductase (P5CRyr), EC 1.5.1.2
   NADP+ + L-proline <=> 1-Pyrroline-5-carboxylate + 2 H+ + NADPH  (cytosol)
   Genes: ERR2230086.contigs.RAST.CDS.3548

18. L-ProlineNAD+ 5-Oxidoreductase (PRO1x), EC 1.5.1.2, 1.5.99.8
   NAD+ + L-proline => 1-Pyrroline-5-carboxylate + 2 H+ + NADH  (cytosol)
   Genes: ERR2230086.contigs.RAST.CDS.3548

19. Proline Dehydrogenase (PROD2), EC 1.5.-.-, 1.5.99.8
   FAD + L-proline => 1-Pyrroline-5-carboxylate + FADH2 + H+  (cytosol)
   Genes: ERR2230086.contigs.RAST.CDS.3661

20. Proline dehydrogenase (trans-4-Hydroxy-L-proline) (PROD3), EC 1.5.99.8
   trans-4-hydroxy-L-proline + FAD <=> L-1-Pyrroline-3-hydroxy-5-carboxylate + FADH2 + H+  (cytosol)
   Genes: ERR2230086.contigs.RAST.CDS.3661

Genes: ERR2230086.contigs.RAST.CDS.2252, ERR2230086.contigs.RAST.CDS.3547, ERR2230086.contigs.RAST.CDS.2500, ERR2230086.contigs.RAST.CDS.2499, ERR2230086.contigs.RAST.CDS.4393, ERR2230086.contigs.RAST.CDS.2253, ERR2230086.contigs.RAST.CDS.2892, ERR2230086.contigs.RAST.CDS.4060, ERR2230086.contigs.RAST.CDS.1031, ERR2230086.contigs.RAST.CDS.2078, ERR2230086.contigs.RAST.CDS.4396, ERR2230086.contigs.RAST.CDS.3802, ERR2230086.contigs.RAST.CDS.3586, ERR2230086.contigs.RAST.CDS.3585, ERR2230086.contigs.RAST.CDS.1023, ERR2230086.contigs.RAST.CDS.4337, ERR2230086.contigs.RAST.CDS.3548, ERR2230086.contigs.RAST.CDS.3661